Pathway: Purine metabolism - Helicobacter pylori Aklavik117
KEGG pathway hpya00230
Organism: Helicobacter pylori Aklavik117 (Prokaryotes > Bacteria > Campylobacterota > Helicobacter)
Projected from a reference pathway through KEGG orthologs, so not all of it need apply to this organism.
Class: Metabolism > Nucleotide metabolism

Guanine ribonucleotide biosynthesis, IMP => GDP,GTP (module M00050, complete in this genome)
1. IMP => Xanthosine 5'-phosphate. IMP + NAD+ + H2O <=> Xanthosine 5'-phosphate + NADH + H+ (R01130, EC 1.1.1.205). Catalysed by IMP dehydrogenase: HPAKL117_03975.
2. Xanthosine 5'-phosphate => GMP. ATP + Xanthosine 5'-phosphate + Ammonia <=> AMP + Diphosphate + GMP (R01230, EC 6.3.5.2). Catalysed by GMP synthase (glutamine-hydrolysing): guaA (HPAKL117_04875). Alternatively: ATP + Xanthosine 5'-phosphate + L-Glutamine + H2O <=> AMP + Diphosphate + GMP + L-Glutamate (R01231, EC 6.3.5.2). Catalysed by GMP synthase (glutamine-hydrolysing): guaA.
3. GMP <=> GDP. ATP + GMP <=> ADP + GDP (R00332, EC 2.7.4.8). Catalysed by guanylate kinase: gmk (HPAKL117_01580).
4. GDP <=> GTP. ATP + GDP <=> ADP + GTP (R00330, EC 2.7.4.6). Catalysed by nucleoside-diphosphate kinase: ndk (HPAKL117_00985).

Adenine ribonucleotide biosynthesis, IMP => ADP,ATP (module M00049, complete in this genome)
1. IMP => N6-(1,2-Dicarboxyethyl)-AMP. GTP + IMP + L-Aspartate <=> GDP + Orthophosphate + N6-(1,2-Dicarboxyethyl)-AMP (R01135, EC 6.3.4.4). Catalysed by adenylosuccinate synthase: HPAKL117_01280.
2. N6-(1,2-Dicarboxyethyl)-AMP => AMP. N6-(1,2-Dicarboxyethyl)-AMP <=> Fumarate + AMP (R01083, EC 4.3.2.2). Catalysed by adenylosuccinate lyase: HPAKL117_05210.
3. AMP <=> ADP. ATP + AMP <=> 2 ADP (R00127, EC 2.7.4.3). Catalysed by adenylate kinase: adk (HPAKL117_02915).
4. ADP <=> ATP. ATP + NDP <=> ADP + Nucleoside triphosphate (R00331, EC 2.7.4.6). Catalysed by nucleoside-diphosphate kinase: ndk.

Deoxyribonucleotide biosynthesis, ADP/GDP/CDP/UDP => dATP/dGTP/dCTP/dUTP (module M00053, complete in this genome)
1. ADP => dADP. dADP + Thioredoxin disulfide + H2O <=> Thioredoxin + ADP (R02017, EC 1.17.4.1). Catalysed by ribonucleoside-diphosphate reductase alpha chain: HPAKL117_03215; ribonucleoside-diphosphate reductase beta chain: nrdF (HPAKL117_05095).
2. dADP <=> dATP. ATP + dADP <=> ADP + dATP (R01137, EC 2.7.4.6). Catalysed by nucleoside-diphosphate kinase: ndk.
3. New starting compound: GDP => dGDP. dGDP + Thioredoxin disulfide + H2O <=> GDP + Thioredoxin (R02019, EC 1.17.4.1). Catalysed by ribonucleoside-diphosphate reductase alpha chain: HPAKL117_03215; ribonucleoside-diphosphate reductase beta chain: nrdF.
4. dGDP <=> dGTP. ATP + dGDP <=> ADP + dGTP (R01857, EC 2.7.4.6). Catalysed by nucleoside-diphosphate kinase: ndk.
5. New starting compound: CDP => dCDP. dCDP + Thioredoxin disulfide + H2O <=> Thioredoxin + CDP (R02024, EC 1.17.4.1). Catalysed by ribonucleoside-diphosphate reductase alpha chain: HPAKL117_03215; ribonucleoside-diphosphate reductase beta chain: nrdF.
6. dCDP => dCTP. ATP + dCDP <=> ADP + dCTP (R02326, EC 2.7.4.6). Catalysed by nucleoside-diphosphate kinase: ndk.
7. New starting compound: UDP => dUDP. dUDP + Thioredoxin disulfide + H2O <=> Thioredoxin + UDP (R02018, EC 1.17.4.1). Catalysed by ribonucleoside-diphosphate reductase alpha chain: HPAKL117_03215; ribonucleoside-diphosphate reductase beta chain: nrdF.
8. dUDP => dUTP. ATP + dUDP <=> ADP + dUTP (R02331, EC 2.7.4.6). Catalysed by nucleoside-diphosphate kinase: ndk.

Guanine ribonucleotide degradation, GMP => Urate (module M00959, partly present)
1. GMP => Guanosine. GMP + H2O <=> Guanosine + Orthophosphate (R01227, EC 3.1.3.5). Catalysed by 5'/3'-nucleotidase: surE (HPAKL117_04445).
2. Guanosine <=> Guanine. Guanosine + Orthophosphate <=> Guanine + alpha-D-Ribose 1-phosphate (R02147, EC 2.4.2.1). Catalysed by purine-nucleoside phosphorylase: HPAKL117_05570.
3. Guanine => Xanthine. Reaction R01676. No gene is listed for this step.
4. Xanthine => Urate. Reaction R02103 or R02107. No gene is listed for this step.

Further reactions
  5-Phosphoribosylamine => 5'-Phosphoribosylglycinamide. ATP + 5-Phosphoribosylamine + Glycine <=> ADP + Orthophosphate + 5'-Phosphoribosylglycinamide (R04144, EC 6.3.4.13). Catalysed by phosphoribosylamine---glycine ligase: HPAKL117_05765.
  1-(5'-Phosphoribosyl)-5-amino-4-(N-succinocarboxamide)-imidazole <=> 1-(5'-Phosphoribosyl)-5-amino-4-imidazolecarboxamide. 1-(5'-Phosphoribosyl)-5-amino-4-(N-succinocarboxamide)-imidazole <=> Fumarate + 1-(5'-Phosphoribosyl)-5-amino-4-imidazolecarboxamide (R04559, EC 4.3.2.2). Catalysed by adenylosuccinate lyase: HPAKL117_05210.
  IMP => Inosine. IMP + H2O <=> Inosine + Orthophosphate (R01126, EC 3.1.3.5). Catalysed by 5'/3'-nucleotidase: surE.
  AMP => Adenosine. AMP + H2O <=> Adenosine + Orthophosphate (R00183, EC 3.1.3.5). Catalysed by 5'/3'-nucleotidase: surE.
  Inosine <=> Hypoxanthine. Inosine + Orthophosphate <=> Hypoxanthine + alpha-D-Ribose 1-phosphate (R01863, EC 2.4.2.1). Catalysed by purine-nucleoside phosphorylase: HPAKL117_05570.
  D-Ribose 5-phosphate => 5-Phospho-alpha-D-ribose 1-diphosphate. ATP + D-Ribose 5-phosphate <=> AMP + 5-Phospho-alpha-D-ribose 1-diphosphate (R01049, EC 2.7.6.1). Catalysed by ribose-phosphate pyrophosphokinase: HPAKL117_03520.
  1-(5'-Phosphoribosyl)-5-amino-4-imidazolecarboxamide <=> 5-Amino-4-imidazolecarboxyamide. 1-(5'-Phosphoribosyl)-5-amino-4-imidazolecarboxamide + Diphosphate <=> 5-Amino-4-imidazolecarboxyamide + 5-Phospho-alpha-D-ribose 1-diphosphate (R04378, EC 2.4.2.7). Catalysed by adenine phosphoribosyltransferase: HPAKL117_02700.
  Adenine <=> Deoxyadenosine. Deoxyadenosine + Orthophosphate <=> Adenine + 2-Deoxy-D-ribose 1-phosphate (R02557, EC 2.4.2.1). Catalysed by purine-nucleoside phosphorylase: HPAKL117_05570.
  dAMP <=> dADP. ATP + dAMP <=> ADP + dADP (R01547, EC 2.7.4.3). Catalysed by adenylate kinase: adk.
  dAMP <=> Deoxyadenosine. dAMP + H2O <=> Deoxyadenosine + Orthophosphate (R02088, EC 3.1.3.5). Catalysed by 5'/3'-nucleotidase: surE.
  Deoxyinosine <=> Hypoxanthine. Deoxyinosine + Orthophosphate <=> Hypoxanthine + 2-Deoxy-D-ribose 1-phosphate (R02748, EC 2.4.2.1). Catalysed by purine-nucleoside phosphorylase: HPAKL117_05570.
  AMP <=> Adenine. AMP + Diphosphate <=> Adenine + 5-Phospho-alpha-D-ribose 1-diphosphate (R00190, EC 2.4.2.7). Catalysed by adenine phosphoribosyltransferase: HPAKL117_02700.
  Adenosine <=> Adenine. Adenosine + Orthophosphate <=> Adenine + alpha-D-Ribose 1-phosphate (R01561, EC 2.4.2.1). Catalysed by purine-nucleoside phosphorylase: HPAKL117_05570.
  Xanthine => Xanthosine 5'-phosphate. Xanthosine 5'-phosphate + Diphosphate <=> Xanthine + 5-Phospho-alpha-D-ribose 1-diphosphate (R02142, EC 2.4.2.22). Catalysed by xanthine phosphoribosyltransferase: HPAKL117_03480.
  Xanthosine 5'-phosphate => Xanthosine. Xanthosine 5'-phosphate + H2O <=> Xanthosine + Orthophosphate (R02719, EC 3.1.3.5). Catalysed by 5'/3'-nucleotidase: surE.
  Xanthosine <=> Xanthine. Xanthosine + Orthophosphate <=> Xanthine + alpha-D-Ribose 1-phosphate (R02297, EC 2.4.2.1). Catalysed by purine-nucleoside phosphorylase: HPAKL117_05570.
  Urea => HCO3- + Ammonia. Urea + 2 H2O <=> HCO3- + 2 Ammonia (R13420, EC 3.5.1.5). Catalysed by urease subunit alpha: ureB (HPAKL117_00350); urease subunit gamma/beta: HPAKL117_00355.
  ADP => P1,P4-Bis(5'-adenosyl)tetraphosphate. ADP + ATP <=> Orthophosphate + P1,P4-Bis(5'-adenosyl)tetraphosphate (R00126, EC 2.7.7.53). Catalysed by ATP adenylyltransferase: HPAKL117_03510.
  GMP => IMP. IMP + Ammonia + NADP+ <=> GMP + NADPH + H+ (R01134, EC 1.7.1.7). Catalysed by GMP reductase: HPAKL117_04095.
  Guanine => GMP. GMP + Diphosphate <=> Guanine + 5-Phospho-alpha-D-ribose 1-diphosphate (R01229, EC 2.4.2.22). Catalysed by xanthine phosphoribosyltransferase: HPAKL117_03480.
  dGMP <=> Deoxyguanosine. dGMP + H2O <=> Deoxyguanosine + Orthophosphate (R01968, EC 3.1.3.5). Catalysed by 5'/3'-nucleotidase: surE.
  dGMP <=> dGDP. ATP + dGMP <=> ADP + dGDP (R02090, EC 2.7.4.8). Catalysed by guanylate kinase: gmk.
  N6-Succino-2-amino-2'-deoxyadenylate => dZMP. N6-Succino-2-amino-2'-deoxyadenylate <=> dZMP + Fumarate (R12851, EC 4.3.2.2). Catalysed by adenylosuccinate lyase: HPAKL117_05210.
  dZMP => dZDP. dZMP + ATP <=> dZDP + ADP (R12852, EC 2.7.4.8). Catalysed by guanylate kinase: gmk.
  dZDP => dZTP. dZDP + ATP <=> dZTP + ADP (R12853, EC 2.7.4.6). Catalysed by nucleoside-diphosphate kinase: ndk.
  Deoxyguanosine <=> Guanine. Deoxyguanosine + Orthophosphate <=> Guanine + 2-Deoxy-D-ribose 1-phosphate (R01969, EC 2.4.2.1). Catalysed by purine-nucleoside phosphorylase: HPAKL117_05570.
  GTP => Guanosine 3'-diphosphate 5'-triphosphate. ATP + GTP <=> AMP + Guanosine 3'-diphosphate 5'-triphosphate (R00429, EC 2.7.6.5). Catalysed by GTP diphosphokinase / guanosine-3',5'-bis(diphosphate) 3'-diphosphatase: HPAKL117_03695.
  Guanosine 3'-diphosphate 5'-triphosphate <=> Guanosine 3',5'-bis(diphosphate). Guanosine 3'-diphosphate 5'-triphosphate + H2O <=> Guanosine 3',5'-bis(diphosphate) + Orthophosphate (R03409, EC 3.6.1.11, 3.6.1.40). Catalysed by exopolyphosphatase / guanosine-5'-triphosphate,3'-diphosphate pyrophosphatase: HPAKL117_01385.
  Guanosine 3',5'-bis(diphosphate) <=> GDP. Guanosine 3',5'-bis(diphosphate) + H2O <=> GDP + Diphosphate (R00336, EC 3.1.7.2). Catalysed by GTP diphosphokinase / guanosine-3',5'-bis(diphosphate) 3'-diphosphatase: HPAKL117_03695.
  IDP <=> ITP. ATP + IDP <=> ADP + ITP (R00722, EC 2.7.4.6). Catalysed by nucleoside-diphosphate kinase: ndk.
  alpha-D-Ribose 1-phosphate <=> D-Ribose 5-phosphate (R01057, EC 5.4.2.2, 5.4.2.7). Catalysed by phosphopentomutase: HPAKL117_05575; phosphomannomutase / phosphoglucomutase: HPAKL117_06055.
  dIDP <=> dITP. ATP + dIDP <=> ADP + dITP (R03530, EC 2.7.4.6). Catalysed by nucleoside-diphosphate kinase: ndk.
  2',3'-Cyclic AMP => 3'-AMP. 2',3'-Cyclic AMP + H2O <=> 3'-AMP (R03537, EC 3.1.4.16). Catalysed by 2',3'-cyclic-nucleotide 2'-phosphodiesterase / 3'-nucleotidase: HPAKL117_00505.
  3'-AMP => Adenosine. 3'-AMP + H2O <=> Adenosine + Orthophosphate (R01562, EC 3.1.3.6). Catalysed by 2',3'-cyclic-nucleotide 2'-phosphodiesterase / 3'-nucleotidase: HPAKL117_00505; 5'/3'-nucleotidase: surE.
  2',3'-Cyclic GMP => Guanosine 3'-phosphate. 2',3'-Cyclic GMP + H2O <=> Guanosine 3'-phosphate (R05135, EC 3.1.4.16). Catalysed by 2',3'-cyclic-nucleotide 2'-phosphodiesterase / 3'-nucleotidase: HPAKL117_00505.
  Guanosine 3'-phosphate => Guanosine. Guanosine 3'-phosphate + H2O <=> Guanosine + Orthophosphate (R02148, EC 3.1.3.6). Catalysed by 2',3'-cyclic-nucleotide 2'-phosphodiesterase / 3'-nucleotidase: HPAKL117_00505; 5'/3'-nucleotidase: surE.
  Adenylyl sulfate => P1,P4-Bis(5'-adenosyl)tetraphosphate. Adenylyl sulfate + ATP <=> Sulfate + P1,P4-Bis(5'-adenosyl)tetraphosphate (R01618, EC 2.7.7.53). Catalysed by ATP adenylyltransferase: HPAKL117_03510.

Modules complete in this genome
  Adenine ribonucleotide biosynthesis, IMP => ADP,ATP (M00049)
  Guanine ribonucleotide biosynthesis, IMP => GDP,GTP (M00050)
  Deoxyribonucleotide biosynthesis, ADP/GDP/CDP/UDP => dATP/dGTP/dCTP/dUTP (M00053)
  PRPP biosynthesis, ribose-5P => PRPP (M00005)
